Pentose and glucuronate interconversions - Yersinia enterocolitica WA
KEGG pathway yew00040
Organism: Yersinia enterocolitica WA (Prokaryotes > Bacteria > Enterobacteria > Yersinia)
Derived from the reference map by orthology, which does not show that the pathway is active here.
Class: Metabolism > Carbohydrate metabolism

[Glucuronate degradation, glucuronate => pyruvate + glyceraldehyde-3P (module M00061, complete in this genome)]
(1) D-Glucuronate <=> D-Fructuronate (R01482, EC 5.3.1.12). Catalysed by glucuronate isomerase: CH47_4091.
(2) D-Fructuronate <=> D-Mannonate. D-Mannonate + NAD+ <=> D-Fructuronate + NADH + H+ (R02454, EC 1.1.1.57). Catalysed by fructuronate reductase: CH47_856.
(3) D-Mannonate <=> 2-Dehydro-3-deoxy-D-gluconate. D-Mannonate <=> 2-Dehydro-3-deoxy-D-gluconate + H2O (R05606, EC 4.2.1.8). Catalysed by mannonate dehydratase: uxuA (CH47_857).
(4) 2-Dehydro-3-deoxy-D-gluconate <=> 2-Dehydro-3-deoxy-6-phospho-D-gluconate. ATP + 2-Dehydro-3-deoxy-D-gluconate <=> ADP + 2-Dehydro-3-deoxy-6-phospho-D-gluconate (R01541, EC 2.7.1.45). Catalysed by 2-dehydro-3-deoxygluconokinase: CH47_3668.
(5) 2-Dehydro-3-deoxy-6-phospho-D-gluconate <=> Pyruvate + D-Glyceraldehyde 3-phosphate. 2-Dehydro-3-deoxy-6-phospho-D-gluconate <=> D-Glyceraldehyde 3-phosphate + Pyruvate (R05605, EC 4.1.2.14). Catalysed by 2-dehydro-3-deoxyphosphogluconate aldolase / (4S)-4-hydroxy-2-oxoglutarate aldolase: eda (CH47_1735).

[Galacturonate degradation, bacteria, galacturonate => pyruvate + glyceraldehyde-3P (module M00631, complete in this genome)]
(1) D-Galacturonate <=> D-Tagaturonate (R01983, EC 5.3.1.12). Catalysed by glucuronate isomerase: CH47_4091.
(2) D-Tagaturonate => D-Altronate. D-Altronate + NAD+ <=> D-Tagaturonate + NADH + H+ (R02555, EC 1.1.1.58). Catalysed by tagaturonate reductase: CH47_4092.
(3) D-Altronate => 2-Dehydro-3-deoxy-D-gluconate. D-Altronate <=> 2-Dehydro-3-deoxy-D-gluconate + H2O (R01540, EC 4.2.1.7). Catalysed by altronate hydrolase: uxaA (CH47_4093).
(4) 2-Dehydro-3-deoxy-D-gluconate <=> 2-Dehydro-3-deoxy-6-phospho-D-gluconate. Reaction R01541 (CH47_3668), as in step 4 of module M00061.
(5) 2-Dehydro-3-deoxy-6-phospho-D-gluconate <=> Pyruvate + D-Glyceraldehyde 3-phosphate. Reaction R05605 (eda), as in step 5 of module M00061.

[Further reactions]
* UDP-glucose <=> UDP-glucuronate. UDP-glucose + H2O + 2 NAD+ <=> UDP-glucuronate + 2 NADH + 2 H+ (R00286, EC 1.1.1.22). Catalysed by UDPglucose 6-dehydrogenase: CH47_1671.
* D-Xylulose <=> D-Xylulose 5-phosphate. ATP + D-Xylulose <=> ADP + D-Xylulose 5-phosphate (R01639, EC 2.7.1.17). Catalysed by xylulokinase: xylB (CH47_3607).
* Pectin => Pectate. Pectin + n H2O <=> n Methanol + Pectate (R02362, EC 3.1.1.11). Catalysed by pectinesterase: pemA (CH47_2928).
* D-Glucose 1-phosphate => UDP-glucose. UTP + D-Glucose 1-phosphate <=> Diphosphate + UDP-glucose (R00289, EC 2.7.7.9). Catalysed by UTP--glucose-1-phosphate uridylyltransferase: galU (CH47_2128), galU (CH47_2129).
* D-Xylose <=> D-Xylulose (R01432, EC 5.3.1.5). Catalysed by xylose isomerase: xylA (CH47_3608).
* Pectate => 4-(4-Deoxy-alpha-D-gluc-4-enuronosyl)-D-galacturonate. Pectate <=> 4-(4-Deoxy-alpha-D-gluc-4-enuronosyl)-D-galacturonate + Pectate (R02361, EC 4.2.2.2, 4.2.2.9). Catalysed by pectate lyase: pelY (CH47_3664); pectate disaccharide-lyase: CH47_1320.
* 4-(4-Deoxy-alpha-D-gluc-4-enuronosyl)-D-galacturonate => 5-Dehydro-4-deoxy-D-glucuronate. 4-(4-Deoxy-alpha-D-gluc-4-enuronosyl)-D-galacturonate <=> 2 5-Dehydro-4-deoxy-D-glucuronate (R04382, EC 4.2.2.6). Catalysed by oligogalacturonide lyase: ogl (CH47_1310).
* 5-Dehydro-4-deoxy-D-glucuronate <=> (4S)-4,6-Dihydroxy-2,5-dioxohexanoate (R04383, EC 5.3.1.17). Catalysed by 4-deoxy-L-threo-5-hexosulose-uronate ketol-isomerase: kduI (CH47_1322).
* Digalacturonate => 4-Deoxy-L-threo-hex-4-enopyranuronate. Digalacturonate <=> 4-Deoxy-L-threo-hex-4-enopyranuronate + D-Galacturonate (R13198, EC 4.2.2.6). Catalysed by oligogalacturonide lyase: ogl.
* 4-Deoxy-L-threo-hex-4-enopyranuronate <=> 5-Dehydro-4-deoxy-D-glucuronate (R13196, EC 4.2.99.25). Catalysed by unsaturated pyranuronate lyase: CH47_1323.
* 2-Dehydro-3-deoxy-D-gluconate <=> (4S)-4,6-Dihydroxy-2,5-dioxohexanoate. 2-Dehydro-3-deoxy-D-gluconate + NAD+ <=> (4S)-4,6-Dihydroxy-2,5-dioxohexanoate + NADH + H+ (R01542, EC 1.1.1.127). Catalysed by 2-dehydro-3-deoxy-D-gluconate 5-dehydrogenase: kduD (CH47_1321).
* D-Ribulose 5-phosphate <=> D-Xylulose 5-phosphate (R01529, EC 5.1.3.1). Catalysed by ribulose-phosphate 3-epimerase: rpe (CH47_3761).
* D-Ribulose <=> D-Ribulose 5-phosphate. ATP + D-Ribulose <=> ADP + D-Ribulose 5-phosphate (R01526, EC 2.7.1.16). Catalysed by L-ribulokinase: araB (CH47_1438).
* L-Arabinose <=> L-Ribulose (R01761, EC 5.3.1.4). Catalysed by L-arabinose isomerase: araA (CH47_1437).
* L-Ribulose <=> L-Ribulose 5-phosphate. ATP + L-Ribulose <=> ADP + L-Ribulose 5-phosphate (R02439, EC 2.7.1.16). Catalysed by L-ribulokinase: araB.
* L-Ribulose 5-phosphate <=> D-Xylulose 5-phosphate (R05850, EC 5.1.3.4). Catalysed by L-ribulose-5-phosphate 4-epimerase: araD (CH47_1413).

[Modules complete in this genome]
* Glucuronate degradation, glucuronate => pyruvate + glyceraldehyde-3P (M00061)
* Galacturonate degradation, bacteria, galacturonate => pyruvate + glyceraldehyde-3P (M00631)
